1776.13 (emmamglass/ProbioticsAndWomensHealth): Cysteine and methionine metabolism
Organism: Mycolicibacterium flavescens
29 reactions and 35 genes.
The model file names no subsystems; reactions are grouped by the subsystem or pathway that their identifiers have in BiGG, VMH, KEGG or MetaCyc, so a group may be only a fragment of its pathway.
Identifiers like mpl:Mpal_1220 are KEGG genes, often of other species, which seem to stand in for this genome's matching genes.

- Acetyl-CoA + L-Serine ⇌ O-Acetyl-L-serine + CoA in the cytosol. Serine Acetyltransferase (EC 2.3.1.30), encoded by mpl:Mpal_1220 or bsym:CIT39_05030 or hdl:HALDL1_12345.
- H2S + O-Acetyl-L-serine → Acetate + L-Cysteine in the cytosol. Cysteine Synthase (EC 2.5.1.47, 2.5.1.65), encoded by nfa:PNF1_240 or pfla:Pflav_073950 or msa:Mycsm_05991.
- H2S2O3 + O-Acetyl-L-serine ⇌ S-sulfocysteine + Acetate + H+ in the cytosol. O3-Acetyl-L-serine acetate-lyase (adding hydrogen sulfide) (EC 2.5.1.47, 2.5.1.48), encoded by pth:PTH_2596.
- H2O + L-Cysteine → NH3 + Pyruvate + H+ + H2S in the cytosol. L-Cysteine Hydrogen-Sulfide-Lyase (Deaminating; Pyruvate-Forming) (EC 4.1.99.1, 4.4.1.1, 4.4.1.28), encoded by tta:Theth_1508 or mphl:MPHLCCUG_02066.
- L-Cystine + H2O ⇌ Thiocysteine + NH3 + Pyruvate in the cytosol. L-Cystine L-Cysteine-Lyase (Deaminating) (EC 4.4.1.1, 4.4.1.8), encoded by tta:Theth_1508 or mphl:MPHLCCUG_02066.
- Sulfite + Mercaptopyruvate ⇌ Pyruvate + H2S2O3 in the cytosol. 3-Mercaptopyruvate:cyanide sulfurtransferase (EC 2.8.1.2), encoded by mvq:MYVA_1425 or mphl:MPHLCCUG_01176 or mphl:MPHLCCUG_00711 or rop:ROP_30000.
- O-Acetyl-L-homoserine + H2S → Acetate + Homocysteine in the cytosol. O-Acetyl-L-Homoserine:Hydrogen Sulfide S-(3-Amino-3-Carboxypropyl)Transferase (EC 2.5.1.49, 4.2.99.10), encoded by cms:CMS2340 or mrh:MycrhN_0519.
- Homocysteine + 5-Methyltetrahydrofolate ⇌ L-Methionine + Tetrahydrofolate in the cytosol. 5-Methyltetrahydrofolate:L-homocysteine S-methyltransferase (EC 2.1.1.13), encoded by meg:DKB62_00195 or mdu:MDUV_09410 or daa:AKL17_2636.
- H2O + ATP + L-Methionine → Phosphate + PPi + S-Adenosyl-L-methionine + H+ in the cytosol. Methionine Adenosyltransferase (EC 2.5.1.6), encoded by msa:Mycsm_02827.
- DNA cytosine + S-Adenosyl-L-methionine ⇌ DNA 5-methylcytosine + S-Adenosyl-homocysteine + H+ in the cytosol. DNA (cytosine-5-)-methyltransferase (EC 2.1.1.37), encoded by ank:AnaeK_3948 or mdx:BTO20_06725.
- H2O + S-Adenosyl-homocysteine ⇌ Homocysteine + Adenosine in the cytosol. ADENOSYLHOMOCYSTEINASE-RXN (EC 3.3.1.1), encoded by mgo:AFA91_29695.
- Homocysteine + 5-Methyltetrahydropteroyltri-L-glutamate → L-Methionine + Tetrahydropteroyltri-L-glutamate in the cytosol. 5-Methyltetrahydropteroyltriglutamate---Homocysteine S-Methyltransferase (EC 2.1.1.14), encoded by myv:G155_20125 or gry:D7I44_01340.
- H2O + S-Adenosyl-homocysteine ⇌ S-Ribosylhomocysteine + Adenine in the cytosol. S-Adenosyl-L-homocysteine homocysteinylribohydrolase (EC 3.2.2.9), encoded by bagr:BA6348_10110.
- methylthioribose-1-phosphate + Adenine → 5-Methylthioadenosine + Phosphate in the cytosol. S-Methyl-5'-Thioadenosine:Phosphate S-Methyl-5-Thio-Alpha-D-Ribosyl-Transferase (EC 2.4.2.28), encoded by thef:E1B22_09150 or thep:DYI95_005460 or mdr:MDOR_03760.
- S-Adenosylmethioninamine + Putrescine ⇌ Spermidine + H+ + 5-Methylthioadenosine in the cytosol. Putrescine Aminopropyltransferase (EC 2.5.1.16), encoded by mjl:Mjls_1862.
- Spermine + H+ + 5-Methylthioadenosine ⇌ Spermidine + S-Adenosylmethioninamine in the cytosol. S-Adenosylmethioninamine:Spermidine 3-Aminopropyltransferase (EC 2.5.1.16, 2.5.1.22), encoded by mjl:Mjls_1862.
- H2O + 5-Methylthioadenosine ⇌ 5-Methylthio-D-ribose + Adenine in the cytosol. 5'-methylthioadenosine nucleosidase (EC 3.2.2.16, 3.2.2.9), encoded by bagr:BA6348_10110.
- Mercaptopyruvate + L-Glutamate ⇌ 2-Oxoglutarate + L-Cysteine in the cytosol. CGT (EC 2.6.1.1, 2.6.1.3), encoded by dsw:QR90_04145.
- L-Cysteate + 2-Oxoglutarate ⇌ 3-Sulfopyruvate + L-Glutamate in the cytosol. L-Cysteate:2-oxoglutarate aminotransferase (EC 2.6.1.1), encoded by dsw:QR90_04145.
- 3-Sulfinoalanine + 2-Oxoglutarate ⇌ 3-Sulfinopyruvate + L-Glutamate in the cytosol. 3-Sulfino-L-Alanine:2-Oxoglutarate Aminotransferase (EC 2.6.1.1), encoded by dsw:QR90_04145.
- (2R)-3-Sulfolactate + NAD ⇌ NADH + H+ + 3-Sulfopyruvate in the cytosol. (R)-2-hydroxyacid:NAD+ oxidoreductase (EC 1.1.1.272, 1.1.1.337), encoded by myo:OEM_13040.
- L-Cysteine + O-Acetyl-L-homoserine → Acetate + H+ + Cystathionine in the cytosol. O-Acetyl-L-Homoserine Succinate-Lyase (Adding Cysteine) (EC 2.5.1.48), encoded by mphl:MPHLCCUG_04261.
- L-Cysteine + O-Succinyl-L-homoserine → Succinate + H+ + (2R)-2-azaniumyl-4-{[(2R)-2-azaniumyl-2-carboxylatoethyl]sulfanyl}butanoate in the cytosol. O-Succinylhomoserine (Thiol)-Lyase (EC 2.5.1.48, 4.2.99.9), encoded by mphl:MPHLCCUG_04261.
- (2R)-2-azaniumyl-4-{[(2R)-2-azaniumyl-2-carboxylatoethyl]sulfanyl}butanoate + H2O → Homocysteine + NH3 + Pyruvate in the cytosol. Beta-cystathionase (EC 4.4.1.8), encoded by tta:Theth_1508.
- O2 + L-Cysteine ⇌ H+ + 3-Sulfinoalanine in the cytosol. Cysteine Dioxygenase (EC 1.13.11.20), encoded by msd:MYSTI_00948.
- 3-Mercaptolactate + NAD ⇌ NADH + H+ + Mercaptopyruvate in the cytosol. 3-Mercaptolactate:NAD+ oxidoreductase (EC 1.1.1.27), encoded by mmc:Mmcs_0382.
- Succinyl-CoA + L-Homoserine → CoA + O-Succinyl-L-homoserine in the cytosol. Homoserine O-Succinyltransferase (EC 2.3.1.46), encoded by mphl:MPHLCCUG_01489.
- O-Succinyl-L-homoserine + H2O → NH3 + Succinate + H+ + 2-Oxobutyrate in the cytosol. METBALT-RXN (EC 2.5.1.48, 4.3.1.-), encoded by mphl:MPHLCCUG_04261.
- Acetyl-CoA + L-Homoserine → CoA + O-Acetyl-L-homoserine in the cytosol. Acetyl-CoA:L-homoserine O-acetyltransferase (EC 2.3.1.31), encoded by mphl:MPHLCCUG_01489.